cdm-no_metals_controlContext_Model (extrevaro/e-merlin): Heavy Metal Tolerance
Organism: Pseudomonas putida KT2440
13 reactions and 12 genes.
The model file names no subsystems; reactions are grouped by the subsystem or pathway that their identifiers have in BiGG, VMH, KEGG or MetaCyc, so a group may be only a fragment of its pathway.

1. Arsenite transporter via proton antiport  periplasm (ASO3t2pp)
   Arsenite [cytosol] + H+ [periplasm] → Arsenite [periplasm] + H+ [cytosol]
   Genes: PP_1929 or PP_2717

2. Cadmium  Cd2  transport out via proton antiport  cytosolexternal (CD2t5)
   Cadmium [cytosol] + H+ [periplasm] → Cadmium [extracellular space] + H+ [cytosol]
   Genes: PP_0043 and PP_0044 and PP_0045

3. Cadmium  Cd2  transport out via proton antiport  periplasmexternal (CD2t6)
   Cadmium [periplasm] + H+ [periplasm] → Cadmium [extracellular space] + H+ [cytosol]
   Genes: PP_0043 and PP_0044 and PP_0045

4. Chromate reductase (CRO4Rx)
   Chromate + 2 H+ + 2 O2 + 2 NADH → Chromite + 2 Hydrogen peroxide + Superoxide anion + 2 NAD+  (cytosol)
   Genes: PP_4138

5. Chromite transport out via proton antiport  cytoplasm to periplasm (CRO2t3pp)
   Chromite [cytosol] + H+ [periplasm] → Chromite [periplasm] + H+ [cytosol]
   Genes: PP_2556

6. Chromate reductase (CRO4Ry)
   Chromate + 2 H+ + 2 O2 + 2 NADPH → Chromite + 2 Hydrogen peroxide + Superoxide anion + 2 NADP+  (cytosol)
   Genes: PP_4138

7. Copper  Cu2  transport out via proton antiport  periplasm (CU2t4pp)
   Copper [cytosol] + H+ [periplasm] + Potassium [periplasm] → Copper [periplasm] + H+ [cytosol] + Potassium [cytosol]
   Genes: PP_0026

8. Lead  Pb2  ABC transporter  efflux  periplasm (PB2abcpp)
   ATP C10H12N5O13P3 [cytosol] + H2O [cytosol] + Pb2 [cytosol] → ADP C10H12N5O10P2 [cytosol] + H+ [cytosol] + Pb2 [periplasm] + Phosphate [cytosol]
   Genes: PP_5139

9. Lead  Pb2  transport out via proton antiport  periplasmexternal (PB2t6)
   H+ [periplasm] + Pb2 [periplasm] → H+ [cytosol] + Pb2 [extracellular space]
   Genes: PP_0043 and PP_0044 and PP_0045

10. Lead  Pb2  transport out via proton antiport  cytosolexternal (PB2t5)
   H+ [periplasm] + Pb2 [cytosol] → H+ [cytosol] + Pb2 [extracellular space]
   Genes: PP_0043 and PP_0044 and PP_0045

11. Antimonite transporter via proton antiport  periplasm (SBO3t2pp)
   H+ [periplasm] + Antimonite [cytosol] → H+ [cytosol] + Antimonite [periplasm]
   Genes: PP_1929 or PP_2717

12. Zinc  Zn2  transport out via proton antiport  cytosolexternal (ZN2t5)
   H+ [periplasm] + Zinc [cytosol] → H+ [cytosol] + Zinc [extracellular space]
   Genes: (PP_0043 and PP_0044 and PP_0045) or (PP_2408 and PP_2409 and PP_2410)

13. Zinc  Zn2  transport out via proton antiport  periplasmexternal (ZN2t6)
   H+ [periplasm] + Zinc [periplasm] → H+ [cytosol] + Zinc [extracellular space]
   Genes: (PP_0043 and PP_0044 and PP_0045) or (PP_2408 and PP_2409 and PP_2410)